SRR9206504.asm1 (Gibbons-Lab/2021_microbiome_course_data): Methylglyoxal Metabolism
Organism: an organism or community that the file does not name
6 reactions and 11 genes.
The model file names no subsystems; reactions are grouped by the subsystem or pathway that their identifiers have in BiGG, VMH, KEGG or MetaCyc, so a group may be only a fragment of its pathway.

1. Methylglyoxal synthase, EC 4.2.3.3
   Dihydroxyacetone phosphate -> Methylglyoxal + Phosphate  (cytosol)
   Genes: k141_61_175 (can also be spontaneous)

2. Aldose reductase (methylglyoxal), EC 1.1.1.-
   H+ + Methylglyoxal + NADPH -> Acetol cytosol + NADP+  (cytosol)
   Genes: k141_24_79 or k141_34_60 or k141_34_89 or k141_37_92 or k141_51_57 or k141_75_48 or k141_88_162

3. D-Lactaldehyde:NAD+ 1-oxidoreductase, EC 1.1.1.78, 1.1.1.79
   H+ + Methylglyoxal + NADH -> D-Lactaldehyde + NAD+  (cytosol)
   Genes: k141_51_57

4. Lacaldehyde reductase (R-propane-1,2-diol forming), EC 1.1.1.77
   H+ + D-Lactaldehyde + NADH <-> (R)-Propane-1,2-diol + NAD+  (cytosol)
   Genes: k141_51_57 or k141_82_420

5. Lactoylglutathione lyase, EC 4.4.1.5
   Reduced glutathione + Methylglyoxal -> (R)-S-Lactoylglutathione  (cytosol)
   Genes: k141_85_156

6. Hydroxyacylglutathione hydrolase, EC 3.1.2.6
   H2O + (R)-S-Lactoylglutathione -> Reduced glutathione + H+ + D-Lactate  (cytosol)
   Genes: k141_86_273